Pathway: Atrazine degradation - Amycolatopsis sp. EV170708-02-1
KEGG pathway amye00791
Organism: Amycolatopsis sp. EV170708-02-1 (Prokaryotes > Bacteria > Actinomycetota > Amycolatopsis)
Projected from a reference pathway through KEGG orthologs, so not all of it need apply to this organism.
Class: Metabolism > Xenobiotics biodegradation and metabolism

## Reactions
- Urea => CO2. Urea + H2O <=> CO2 + 2 Ammonia (R00131, EC 3.5.1.5). Catalysed by urease subunit alpha: MJQ72_13505; urease subunit beta: MJQ72_13500; urease subunit gamma: MJQ72_13495.
- Urea => Urea-1-carboxylate. ATP + Urea + HCO3- <=> ADP + Orthophosphate + Urea-1-carboxylate (R00774, EC 6.3.4.6). Catalysed by urea/guanidine carboxylase: uca (MJQ72_03670).
- Urea-1-carboxylate => CO2. Urea-1-carboxylate + H2O <=> 2 CO2 + 2 Ammonia (R00005, EC 3.5.1.54). Catalysed by allophanate hydrolase: atzF (MJQ72_03675), MJQ72_05530.
- Urea => HCO3-. Urea + 2 H2O <=> HCO3- + 2 Ammonia (R13420, EC 3.5.1.5). Catalysed by urease subunit alpha: MJQ72_13505; urease subunit beta: MJQ72_13500; urease subunit gamma: MJQ72_13495.
- ATP + Guanidine + HCO3- <=> ADP + Orthophosphate + Carboxyguanidine (R13626, EC 6.3.4.26). Catalysed by urea/guanidine carboxylase: uca.
- Carboxyguanidine + H2O <=> Urea-1-carboxylate + Ammonia (R13628, EC 3.5.1.140). Catalysed by carboxyguanidine deiminase: MJQ72_03660; carboxyguanidine deiminase: MJQ72_03665.
